1196171.3 (emmamglass/PATHGENN): beta-Alanine metabolism
Organism: Listeria monocytogenes serotype 4b str. 02-1103
6 reactions and 6 genes.
The model file names no subsystems; reactions are grouped by the subsystem or pathway that their identifiers have in BiGG, VMH, KEGG or MetaCyc, so a group may be only a fragment of its pathway.
Gene identifiers with a prefix, such as lmf:LMOf2365_2334, appear to be sequence matches in KEGG and can belong to other species.

1. L-Aspartate 1-Carboxy-Lyase (Beta-Alanine-Forming), EC 4.1.1.11, 4.1.1.15
   L-Aspartate + H+ -> beta-Alanine + CO2  (cytosol)
   Genes: lmf:LMOf2365_2334 or lmf:LMOf2365_1929 or lmf:LMOf2365_2405

2. Pantoate:Beta-Alanine Ligase (Amp-Forming), EC 6.3.2.1
   ATP + beta-Alanine + Pantoate -> PPi + AMP + 2 H+ + PAN  (cytosol)
   Genes: lmf:LMOf2365_1930

3. 3-Aminopropanoate:2-oxoglutarate aminotransferase, EC 2.6.1.19, 2.6.1.55
   2-Oxoglutarate + beta-Alanine -> L-Glutamate + 3-Oxopropanoate  (cytosol)

4. 3-Oxopropanoate:NAD+ oxidoreductase (decarboxylating,, EC 1.2.1.18, 1.2.1.27
   NAD + CoA + 3-Oxopropanoate <-> NADH + CO2 + Acetyl-CoA  (cytosol)
   Genes: lmf:LMOf2365_0395

5. 3-Oxopropanoate:NADP+ oxidoreductase (decarboxylating,, EC 1.2.1.18
   NADP + CoA + 3-Oxopropanoate <-> NADPH + CO2 + Acetyl-CoA  (cytosol)
   Genes: lmf:LMOf2365_0395

6. 3-Hydroxypropionyl-CoA hydro-lyase, EC 4.2.1.116, 4.2.1.17
   3-Hydroxypropanoyl-CoA <-> H2O + Acrylyl-CoA  (cytosol)
   Genes: dex:HWD60_13890